SRR9220374.asm1 (Gibbons-Lab/2021_microbiome_course_data): Phenylalanine, tyrosine and tryptophan biosynthesis
Organism: an organism or community that the file does not name
9 reactions and 10 genes.
The model file names no subsystems; reactions are grouped by the subsystem or pathway that their identifiers have in BiGG, VMH, KEGG or MetaCyc, so a group may be only a fragment of its pathway.

1. Anthranilate synthase 2 (ANS2), EC 4.1.3.27
   Chorismate + Ammonium => Anthranilate + H2O + H+ + Pyruvate  (cytosol)
   Genes: k141_17_161 or k141_51_508 or (k141_17_161 and k141_51_508) or (k141_51_507 and k141_51_508)

2. Prephenate transaminase (AROAT)
   L-Glutamate + H+ + Prephenate <=> L-Arogenate + 2-Oxoglutarate  (cytosol)
   Genes: k141_55_91

3. L-Arogenate hydro-lyase (AROH), EC 4.2.1.51, 4.2.1.91
   L-Arogenate => CO2 + H2O + L-Phenylalanine  (cytosol)
   Genes: k141_16_6

4. Phenylalanine racemase (PHER)
   L-Phenylalanine <=> D-phenylalanine + 2 H+  (cytosol)

5. HPH4CL
   4-Hydroxyphenylacetate + H+ => CO2 + 4-methylphenol  (cytosol)
   Genes: k141_12_19 and k141_40_119

6. Quinate dehydrogenase  pyrroloquinoline quinone (QUIDH), EC 1.1.5.8, 1.1.99.25
   Pyrroloquinoline-quinone + Quinate <=> 3-Dehydroquinate + Reduced pyrroloquinoline-quinone  (cytosol)
   Genes: k141_84_160

7. Quinate dehydrogenase  NADP (QUIDHy)
   Nicotinamide adenine dinucleotide phosphate + Quinate <=> 3-Dehydroquinate + H+ + Nicotinamide adenine dinucleotide phosphate - reduced  (cytosol)
   Genes: k141_52_3

8. QSDH
   Pyrroloquinoline-quinone + Shikimate <=> 3-Dehydroshikimate + Reduced pyrroloquinoline-quinone  (cytosol)
   Genes: k141_84_160

9. SKDH_1
   3-Dehydroshikimate + H+ + Nicotinamide adenine dinucleotide - reduced => Nicotinamide adenine dinucleotide + Shikimate  (cytosol)
   Genes: k141_70_152